Cardiolipin Biosynthesis CL(18:1(9Z)/22:6(4Z,7Z,10Z,13Z,16Z,19Z)/18:0/22:5(4Z,7Z,10Z,13Z,16Z)) (SMP0655357)

Organism: Rattus norvegicus
Category: Metabolite Pathway / Metabolic

Summary:
Cardiolipin (CL) is an important component of the inner mitochondrial membrane where it constitutes about 20% of the total lipid composition. It is essential for the optimal function of numerous enzymes that are involved in mitochondrial energy metabolism (Wikipedia). Cardiolipin biosynthesis occurs mainly in the mitochondria, but there also exists an alternative synthesis route for CDP-diacylglycerol that takes place in the endoplasmic reticulum. This second route may supplement this pathway. All membrane-localized enzymes are coloured dark green in the image. First, dihydroxyacetone phosphate (or glycerone phosphate) from glycolysis is used by the cytosolic enzyme glycerol-3-phosphate dehydrogenase [NAD(+)] to synthesize sn-glycerol 3-phosphate. Second, the mitochondrial outer membrane enzyme glycerol-3-phosphate acyltransferase esterifies an acyl-group to the sn-1 position of sn-glycerol 3-phosphate to form 1-acyl-sn-glycerol 3-phosphate (lysophosphatidic acid or LPA). Third, the enzyme 1-acyl-sn-glycerol-3-phosphate acyltransferase converts LPA into phosphatidic acid (PA or 1,2-diacyl-sn-glycerol 3-phosphate) by esterifying an acyl-group to the sn-2 position of the glycerol backbone. PA is then transferred to the inner mitochondrial membrane to continue cardiolipin synthesis. Fourth, magnesium-dependent phosphatidate cytidylyltransferase catalyzes the conversion of PA into CDP-diacylglycerol. Fifth, CDP-diacylglycerol--glycerol-3-phosphate 3-phosphatidyltransferase synthesizes phosphatidylglycerophosphate (PGP). Sixth, phosphatidylglycerophosphatase and protein-tyrosine phosphatase dephosphorylates PGP to form phosphatidylglycerol (PG). Last, cardiolipin synthase catalyzes the synthesis of cardiolipin by transferring a phosphatidyl group from a second CDP-diacylglycerol to PG. It requires a divalent metal cation cofactor.

References:
PMID 15057822, PMID 22673903, PMID 15489334, PMID 15632090